One subsystem of Holdemania_filiformis_VPI_J1_31B_1_DSM_12042 (opencobra/cobratoolbox), a genome-scale metabolic model of Holdemania filiformis: 7 reactions and 12 genes.

1. Alanine Racemase, EC 5.1.1.1
   L-alanine ⇌ D-alanine  (cytosol)
   Genes: 545696.5.peg.1851 or 545696.5.peg.3498

2. D-alanine--D-alanine ligase (EC 6.3.2.4)
   2 D-alanine + ATP → ADP + D-Alanyl-D-alanine + H+ + phosphate  (cytosol)
   Genes: 545696.5.peg.1850 or 545696.5.peg.3437

3. Asparagine Synthase (Glutamine-Hydrolysing), EC 6.3.5.4
   L-aspartate(1-) + ATP + L-glutamine + H2O → AMP + L-asparagine + L-glutamate(1-) + H+ + Diphosphate  (cytosol)
   Genes: 545696.5.peg.2844

4. L-Asparagine Amidohydrolase / Cyanoamino Acid Metabolism / Nitrogen Metabolism Ec:3.5.1.1 Ec:3.5.1.38
   L-asparagine + H2O → L-aspartate(1-) + Ammonium  (cytosol)
   Genes: 545696.5.peg.3376

5. asparagine synthetase, EC 6.3.1.1, 6.3.5.4
   L-aspartate(1-) + ATP + Ammonium → AMP + L-asparagine + H+ + Diphosphate  (cytosol)
   Genes: 545696.5.peg.2593

6. L-aspartase, EC 4.3.1.1
   L-aspartate(1-) → Fumarate + Ammonium  (cytosol)
   Genes: 545696.5.peg.2455

7. Aspartate Transaminase, EC 2.6.1.1
   2-Oxoglutarate + L-aspartate(1-) ⇌ L-glutamate(1-) + Oxaloacetate  (cytosol)
   Genes: 545696.5.peg.2195 or 545696.5.peg.2196 or 545696.5.peg.472 or 545696.5.peg.694

Genes: 545696.5.peg.1850, 545696.5.peg.3437, 545696.5.peg.1851, 545696.5.peg.3498, 545696.5.peg.2844, 545696.5.peg.2593, 545696.5.peg.2455, 545696.5.peg.2195, 545696.5.peg.2196, 545696.5.peg.472, 545696.5.peg.694, 545696.5.peg.3376

Subsystem: Alanine and aspartate metabolism